One subsystem of Gut microbiome atlas model msp_0659, a genome-scale metabolic model of Caecibacter massiliensis == Megasphaera hexanoica (metagenomic species pangenome msp_0659): 4 reactions.
The model file names no subsystems; reactions are grouped by the subsystem or pathway that their identifiers have in BiGG, VMH, KEGG or MetaCyc, so a group may be only a fragment of its pathway.

- H2O + 3-Fumarylpyruvate → Pyruvate + H+ + Fumarate in the cytosol. 3-Fumarylpyruvate acylhydrolase (EC 3.7.1.5), no gene assigned.
- 2,4-Dihydroxyhept-2-enedioate → Pyruvate + 4-Oxobutanoate in the cytosol. rxn01203 (EC 4.1.2.-), no gene assigned.
- O2 + Homoprotocatechuate → H+ + 5-Carboxymethyl-2-hydroxymuconic semialdehyde in the cytosol. 3,4-Dihydroxyphenylacetate:oxygen 2,3-oxidoreductase (decyclizing) (EC 1.13.11.15), no gene assigned.
- NADH + H+ + 3,4-Dihydroxymandelaldehyde → NAD + 3,4-Dihydroxyphenylethyleneglycol in the cytosol. 3,4-Dihydroxyphenylethyleneglycol:NAD+ oxidoreductase (EC 1.1.1.1), no gene assigned.

Subsystem: Tyrosine metabolism